One subsystem of 1206745.3 (emmamglass/PATHGENN), a genome-scale metabolic model of Helicobacter cinaedi CCUG 18818 = ATCC BAA-847: 5 reactions and 9 genes.
The model file names no subsystems; reactions are grouped by the subsystem or pathway that their identifiers have in BiGG, VMH, KEGG or MetaCyc, so a group may be only a fragment of its pathway.
Identifiers like hcb:HCBAA847_1050 are KEGG genes, often of other species, which seem to stand in for this genome's matching genes.

1. Tmp-Ppase, EC 2.5.1.3
   4-Methyl-5--2-phosphoethyl-thiazole + 4-Amino-2-methyl-5-diphosphomethylpyrimidine + H+ <-> PPi + Thiamine phosphate  (cytosol)
   Genes: hcb:HCBAA847_1050 or hcp:HCN_0464 or pbk:Back11_63430 or chon:NIES4102_19920

2. ATP:thiamin-phosphate phosphotransferase, EC 2.7.4.16
   Thiamine phosphate + ATP -> TPP + ADP  (cytosol)
   Genes: asx:CDL62_16875 or hcb:HCBAA847_1041

3. Thiamin Diphosphate Phosphohydrolase, EC 3.6.1.15
   H2O + TPP <-> Phosphate + H+ + Thiamine phosphate  (cytosol)
   Genes: psuu:Psuf_007680

4. Rxnqt-4191.D, EC 3.1.3.-, 3.1.3.100, 3.1.3.2
   H2O + Thiamine phosphate -> Thiamin + Phosphate + H+  (cytosol)
   Genes: psuu:Psuf_007680 or llm:llmg_1854

5. 1-Deoxy-D-Xylulose-5-Phosphate Synthase, EC 2.2.1.7
   Pyruvate + H+ + Glyceraldehyde3-phosphate -> CO2 + 1-deoxy-D-xylulose5-phosphate  (cytosol)
   Genes: hcb:HCBAA847_0331

Subsystem: Thiamine metabolism